Murein Biosynthesis in an organism or community that the file does not name
Subsystem of 459_or_mb1_mdr_rdr_dp_mb2_lib_bz_fix (JorgeAEP/JorgeEspejel_MasterThesis), a genome-scale metabolic model of an organism or community that the file does not name. It holds 15 reactions and 18 genes.
The model file names no subsystems; reactions are grouped by the subsystem or pathway that their identifiers have in BiGG, VMH, KEGG or MetaCyc, so a group may be only a fragment of its pathway.

1. Murein polymerizing transglycosylase
   2 Undecaprenyl-diphospho-N-acetylmuramoyl-(N-acetylglucosamine)-L-ala-D-glu-meso-2,6-diaminopimeloyl-D-ala-D-ala [cytosol] => 2 H+ [cytosol] + Two linked disacharide pentapeptide murein units (uncrosslinked, middle of chain) [periplasm] + 2 Undecaprenyl diphosphate [cytosol]
   Genes: FOINLA_02703 or FOINLA_02992 or FOINLA_04008 or FOINLA_06162 or FOINLA_06412 or (FOINLA_02992 and FOINLA_05093) or (FOINLA_02992 and FOINLA_06412) or (FOINLA_02486 and FOINLA_02992 and FOINLA_05093) or (FOINLA_02992 and FOINLA_05093 and FOINLA_06163) or (FOINLA_02992 and FOINLA_05093 and FOINLA_06412)

2. Murein crosslinking transpeptidase 1A:(A2pm->D-ala) (periplasm)
   Two linked disacharide pentapeptide murein units (uncrosslinked, middle of chain) => D-Alanine + Two disacharide linked murein units, pentapeptide crosslinked tetrapeptide (A2pm->D-ala) (middle of chain)  (periplasm)
   Genes: FOINLA_06163

3. Murein D,D-carboxypeptidase (murein5px4p) (periplasm), EC 3.4.16.4
   H2O + Two disacharide linked murein units, pentapeptide crosslinked tetrapeptide (A2pm->D-ala) (middle of chain) => D-Alanine + Two disacharide linked murein units, tetrapeptide corsslinked tetrapeptide (A2pm->D-ala) (middle of chain)  (periplasm)
   Genes: FOINLA_01884 or FOINLA_03489 or FOINLA_04371 or FOINLA_04724 or FOINLA_05624

4. Murein L,D-carboxypeptidase (murein5px4p) (periplasm), EC 3.4.17.13
   H2O + Two disacharide linked murein units, pentapeptide crosslinked tetrapeptide (A2pm->D-ala) (middle of chain) => D-Alanyl-D-alanine + Two disacharide linked murein units, tripeptide crosslinked tetrapeptide (A2pm->D-ala) (middle of chain)  (periplasm)
   Genes: FOINLA_03371 or FOINLA_03372 or FOINLA_03872 or FOINLA_04581 or FOINLA_04917

5. Murein crosslinking transpeptidase 1B:(A2pm->A2pm) (periplasm)
   Two linked disacharide pentapeptide murein units (uncrosslinked, middle of chain) => D-Alanyl-D-alanine + Two disacharide linked murein units, pentapeptide corsslinked tripeptide (A2pm->A2pm) (middle of chain)  (periplasm)
   Genes: FOINLA_03872 or FOINLA_04917 or FOINLA_06163

6. Murein L,D-carboxypeptidase (murein5px3p) (periplasm), EC 3.4.17.13
   H2O + Two disacharide linked murein units, pentapeptide corsslinked tripeptide (A2pm->A2pm) (middle of chain) => D-Alanyl-D-alanine + Two disacharide linked murein units, tripeptide crosslinked tripeptide (A2pm->A2pm) (middle of chain)  (periplasm)
   Genes: FOINLA_03371 or FOINLA_03372 or FOINLA_03872 or FOINLA_04581 or FOINLA_04917

7. Murein D,D-carboxypeptidase (murein5p5p) (periplasm), EC 3.4.16.4
   H2O + Two linked disacharide pentapeptide murein units (uncrosslinked, middle of chain) => D-Alanine + Two linked disacharide pentapeptide and tetrapeptide murein units (uncrosslinked, middle of chain)  (periplasm)
   Genes: FOINLA_01884 or FOINLA_03489 or FOINLA_04371 or FOINLA_04724 or FOINLA_05624

8. Murein D,D-carboxypeptidase (murein5p4p) (periplasm), EC 3.4.16.4
   H2O + Two linked disacharide pentapeptide and tetrapeptide murein units (uncrosslinked, middle of chain) => D-Alanine + Two linked disacharide tetrapeptide murein units (uncrosslinked, middle of chain)  (periplasm)
   Genes: FOINLA_01884 or FOINLA_03489 or FOINLA_04371 or FOINLA_04724 or FOINLA_05624

9. Murein L,D-carboxypeptidase (murein4p4p) (periplasm), EC 3.4.17.13
   H2O + Two linked disacharide tetrapeptide murein units (uncrosslinked, middle of chain) => D-Alanine + Two linked disacharide tetrapeptide and tripeptide murein units (uncrosslinked, middle of chain)  (periplasm)
   Genes: FOINLA_03371 or FOINLA_03372 or FOINLA_03872 or FOINLA_04581 or FOINLA_04917

10. Murein L,D-carboxypeptidase (murein4p3p) (periplasm), EC 3.4.17.13
   H2O + Two linked disacharide tetrapeptide and tripeptide murein units (uncrosslinked, middle of chain) => D-Alanine + Two linked disacharide tripeptide murein units (uncrosslinked, middle of chain)  (periplasm)
   Genes: FOINLA_03371 or FOINLA_03372 or FOINLA_03872 or FOINLA_04581 or FOINLA_04917

11. Murein L,D-carboxypeptidase (murein5p5p) (periplasm), EC 3.4.17.13
   H2O + Two linked disacharide pentapeptide murein units (uncrosslinked, middle of chain) => D-Alanyl-D-alanine + Two linked disacharide pentapeptide and tripeptide murein units (uncrosslinked, middle of chain)  (periplasm)
   Genes: FOINLA_03371 or FOINLA_03372 or FOINLA_03872 or FOINLA_04581 or FOINLA_04917

12. Murein D,D-carboxypeptidase (murein5p3p) (periplasm), EC 3.4.16.4
   H2O + Two linked disacharide pentapeptide and tripeptide murein units (uncrosslinked, middle of chain) => D-Alanine + Two linked disacharide tetrapeptide and tripeptide murein units (uncrosslinked, middle of chain)  (periplasm)
   Genes: FOINLA_01884 or FOINLA_03489 or FOINLA_04371 or FOINLA_04724 or FOINLA_05624

13. Murein polymerizing transglycosylase 2 (three linked units)
   Two linked disacharide pentapeptide murein units (uncrosslinked, middle of chain) [periplasm] + Undecaprenyl-diphospho-N-acetylmuramoyl-(N-acetylglucosamine)-L-ala-D-glu-meso-2,6-diaminopimeloyl-D-ala-D-ala [cytosol] => H+ [cytosol] + Three linked disacharide pentapeptide murein units (uncrosslinked, middle of chain) [periplasm] + Undecaprenyl diphosphate [cytosol]
   Genes: FOINLA_02992 or FOINLA_06412 or (FOINLA_02992 and FOINLA_05093) or (FOINLA_02992 and FOINLA_06412) or (FOINLA_02486 and FOINLA_02992 and FOINLA_05093) or (FOINLA_02992 and FOINLA_05093 and FOINLA_06163) or (FOINLA_02992 and FOINLA_05093 and FOINLA_06412)

14. Murein crosslinking transpeptidase 1A:(A2pm->D-ala) (periplasm)
   Three linked disacharide pentapeptide murein units (uncrosslinked, middle of chain) => 2 D-Alanine + Three disacharide linked murein units (pentapeptide crosslinked tetrapeptide (A2pm->D-ala) tetrapeptide corsslinked tetrapeptide (A2pm->D-ala)) (middle of chain)  (periplasm)
   Genes: FOINLA_06163

15. Murein D,D-carboxypeptidase (murein5px4px4p) (periplasm), EC 3.4.16.4
   H2O + Three disacharide linked murein units (pentapeptide crosslinked tetrapeptide (A2pm->D-ala) tetrapeptide corsslinked tetrapeptide (A2pm->D-ala)) (middle of chain) => D-Alanine + Three disacharide linked murein units (tetrapeptide crosslinked tetrapeptide (A2pm->D-ala) & tetrapeptide corsslinked tetrapeptide (A2pm->D-ala)) (middle of chain)  (periplasm)
   Genes: FOINLA_01884 or FOINLA_03489 or FOINLA_04371 or FOINLA_04724 or FOINLA_05624